GCA_014931415.1 (dienerlab/2026_strain_course): NAD phosphorylation and transhydrogenation
Organism: an organism or community that the file does not name
8 reactions and 3 genes.

1. ATP:NAD+ 2'-phosphotransferase (rxn00077_c0), EC 2.7.1.23
   ATP + NAD -> H+ + ADP + NADP  (cytosol)
   Genes: CP063121_1_1141

2. NADPH:NAD+ oxidoreductase (B-specific) (rxn00083_c0), EC 7.1.1.1
   NAD + NADPH <-> NADH + NADP  (cytosol)
   Genes: CP063121_1_1286 and CP063121_1_1287

3. NAD(P) transhydrogenase (periplasm) (rxn09295_c0), EC 7.1.1.1
   NADH [cytosol] + NADP [cytosol] + 2 H+ [extracellular space] -> 2 H+ [cytosol] + NAD [cytosol] + NADPH [cytosol]
   Genes: CP063121_1_1286 and CP063121_1_1287

4. NAD kinase (GTP) (rxn10056_c0), EC 2.7.1.23
   NAD + GTP -> H+ + NADP + GDP  (cytosol)
   Genes: CP063121_1_1141

5. NAD kinase (dATP) (rxn10057_c0), EC 2.7.1.23
   NAD + dATP -> H+ + NADP + dADP  (cytosol)
   Genes: CP063121_1_1141

6. NAD kinase (dGTP) (rxn10058_c0), EC 2.7.1.23
   NAD + dGTP -> H+ + NADP + dGDP  (cytosol)
   Genes: CP063121_1_1141

7. NAD kinase (dCTP) (rxn10059_c0), EC 2.7.1.23
   NAD + dCTP -> H+ + NADP + dCDP  (cytosol)
   Genes: CP063121_1_1141

8. NAD kinase (dTTP) (rxn10060_c0), EC 2.7.1.23
   NAD + TTP -> H+ + NADP + dTDP  (cytosol)
   Genes: CP063121_1_1141

Genes: CP063121_1_1141, CP063121_1_1286, CP063121_1_1287